Valine, leucine and isoleucine biosynthesis in an organism or community that the file does not name
Subsystem of FNEB6-bin-10_model_KBase_model (celawson87/reverseEcology), a genome-scale metabolic model of an organism or community that the file does not name. It holds 13 reactions and 12 genes.
The model file names no subsystems; reactions are grouped by the subsystem or pathway that their identifiers have in BiGG, VMH, KEGG or MetaCyc, so a group may be only a fragment of its pathway.

1. (S)-2-Aceto-2-hydroxybutanoate:NADP+ oxidoreductase (isomerizing) (rxn03436_c0), EC 1.1.1.86, 5.4.99.3
   2-Aceto-2-hydroxybutanoate <-> (R)-3-Hydroxy-3-methyl-2-oxopentanoate  (cytosol_0)
   Genes: ((FNEB6-bin-10.genome.CDS.9659)) or ((FNEB6-bin-10.genome.CDS.9659))

2. 2 3 Dihydroxy 3 methylpentanoate NADP oxidoreductase isomerizing (rxn03435_c0), EC 1.1.1.86
   NADP + 2,3-Dihydroxy-3-methylvalerate <-> NADPH + H+ + (R)-3-Hydroxy-3-methyl-2-oxopentanoate  (cytosol_0)
   Genes: ((FNEB6-bin-10.genome.CDS.9659)) or ((FNEB6-bin-10.genome.CDS.9659))

3. L-Valine:pyruvate aminotransferase (rxn00904_c0), EC 2.6.1.66
   Pyruvate + L-Valine <-> L-Alanine + 3-Methyl-2-oxobutanoate  (cytosol_0)
   Genes: FNEB6-bin-10.genome.CDS.10357

4. acetyl CoA 3 methyl 2 oxobutanoate C acetyltransferase thioester hydrolysing carboxymethyl forming (rxn00902_c0), EC 2.3.3.13, 4.1.3.12
   H2O + Acetyl-CoA + 3-Methyl-2-oxobutanoate -> CoA + H+ + 2-Isopropylmalate  (cytosol_0)
   Genes: FNEB6-bin-10.genome.CDS.9691

5. 2-Isopropylmalate hydro-lyase (rxn02789_c0), EC 4.2.1.33
   2-Isopropylmalate <-> H2O + 2-Isopropylmaleate  (cytosol_0)
   Genes: ((FNEB6-bin-10.genome.CDS.10951)) or ((FNEB6-bin-10.genome.CDS.10959)) or ((FNEB6-bin-10.genome.CDS.10951) and (FNEB6-bin-10.genome.CDS.10959))

6. 3-Isopropylmalate hydro-lyase (rxn02811_c0), EC 4.2.1.33
   3-Isopropylmalate <-> H2O + 2-Isopropylmaleate  (cytosol_0)
   Genes: ((FNEB6-bin-10.genome.CDS.10951)) or ((FNEB6-bin-10.genome.CDS.10959)) or ((FNEB6-bin-10.genome.CDS.10951) and (FNEB6-bin-10.genome.CDS.10959))

7. 3-Isopropylmalate:NAD+ oxidoreductase (rxn03062_c0), EC 1.1.1.85
   NAD + 3-Isopropylmalate <-> NADH + H+ + 2-isopropyl-3-oxosuccinate  (cytosol_0)
   Genes: ((FNEB6-bin-10.genome.CDS.14059 or FNEB6-bin-10.genome.CDS.13085)) or ((FNEB6-bin-10.genome.CDS.14059 or FNEB6-bin-10.genome.CDS.13085))

8. 2-Oxo-4-methyl-3-carboxypentanoate decarboxylation (rxn01208_c0)
   H+ + 2-isopropyl-3-oxosuccinate -> CO2 + 4MOP  (cytosol_0)
   Genes: FNEB6-bin-10.genome.CDS.14059 or FNEB6-bin-10.genome.CDS.13085

9. 2 3 Dihydroxy 3 methylpentanoate hydro lyase (rxn03437_c0), EC 4.2.1.9
   2,3-Dihydroxy-3-methylvalerate -> H2O + 3MOP  (cytosol_0)
   Genes: FNEB6-bin-10.genome.CDS.14186 or FNEB6-bin-10.genome.CDS.11594 or FNEB6-bin-10.genome.CDS.10273 or FNEB6-bin-10.genome.CDS.12832

10. 2R 3S 3 methylmalate NAD oxidoreductase (rxn00735_c0), EC 1.1.1.85
   NADH + CO2 + 2-Oxobutyrate <-> NAD + D-erythro-3-Methylmalate  (cytosol_0)
   Genes: FNEB6-bin-10.genome.CDS.14059 or FNEB6-bin-10.genome.CDS.13085

11. rxn02751 (rxn02751_c0)
   H2O + Citraconate <-> D-erythro-3-Methylmalate  (cytosol_0)
   Genes: FNEB6-bin-10.genome.CDS.9931

12. 2 Methylmalate hydro lyase (rxn02749_c0), EC 4.2.1.35
   D-Citramalate <-> H2O + Citraconate  (cytosol_0)
   Genes: FNEB6-bin-10.genome.CDS.9931

13. 2 3 Dihydroxy 3 methylbutanoate NADP oxidoreductase isomerizing (rxn03068_c0), EC 1.1.1.86
   NADP + 2,3-Dihydroxy-isovalerate <-> NADPH + H+ + 2-Oxo-3-hydroxyisovalerate  (cytosol_0)
   Genes: ((FNEB6-bin-10.genome.CDS.9659)) or ((FNEB6-bin-10.genome.CDS.9659))